Transport, Outer Membrane in an organism or community that the file does not name
Subsystem of SRR9206390.asm1 (Gibbons-Lab/2021_microbiome_course_data), a genome-scale metabolic model of an organism or community that the file does not name. It holds 41 reactions and 9 genes.
The model file names no subsystems; reactions are grouped by the subsystem or pathway that their identifiers have in BiGG, VMH, KEGG or MetaCyc, so a group may be only a fragment of its pathway.

- 1,4-alpha-D-glucan [extracellular space] => 1,4-alpha-D-glucan [periplasm]. 1,4-alpha-D-glucan transport via diffusion (extracellular to periplasm) irreversible (EC 2.4.1.161), no gene assigned.
- 2,5-diketo-D-gluconate [extracellular space] <=> 2,5-diketo-D-gluconate [periplasm]. 2 5 diketo D gluconate transport via diffusion  extracellular to periplasm, no gene assigned.
- 2-Dehydro-D-gluconate [extracellular space] <=> 2-Dehydro-D-gluconate [periplasm]. Ketogluconate transport via diffusion  extracellular to periplasm, no gene assigned.
- 3-Methylbutanoic acid [extracellular space] <=> 3-Methylbutanoic acid [periplasm]. 3-methylbutanoic acid transport via diffusion (extracellular to periplasm), no gene assigned.
- 3,4-Dihydroxybenzoate [extracellular space] <=> 3,4-Dihydroxybenzoate [periplasm]. Protocatechuate outher membrane transport, no gene assigned.
- 4 Oxopentanoate [extracellular space] <=> 4 Oxopentanoate [periplasm]. 4 Oxopentanoate transport via diffusion, no gene assigned.
- Ampicillin [extracellular space] <=> Ampicillin [periplasm]. Ampicilin transport  extracellular, no gene assigned.
- L-Carnosine [extracellular space] <=> L-Carnosine [periplasm]. L Carnosine transport via diffusion  extracellular to periplasm, no gene assigned.
- Chloramphenicol [periplasm] + H+ [periplasm] => Chloramphenicol [extracellular space] + H+ [cytosol]. Chloramphenicol transport via TolC system, encoded by k141_30_8 or (k141_40_44 and k141_64_156) or (k141_23_315 and k141_64_155 and k141_64_156).
- Carbon monoxide [extracellular space] <=> Carbon monoxide [periplasm]. Co transport via diffusion (extracellular to periplasm), spontaneous (no gene).
- Doxorubicin [periplasm] + H+ [periplasm] => Doxorubicin [extracellular space] + H+ [cytosol]. Doxorubicin transport via TolC system, encoded by k141_40_44 and k141_64_156.
- Fe(III)dicitrate [extracellular space] + H+ [periplasm] => Fe(III)dicitrate [periplasm] + H+ [cytosol]. Ferric-dicitrate transport via ton system (extracellular), encoded by k141_20_62.
- Fe-enterobactin [extracellular space] + H+ [periplasm] => Fe-enterobactin [periplasm] + H+ [cytosol]. Fe-enterobactin transport via ton system (extracellular), encoded by k141_23_37 or k141_43_56.
- Fusidic acid [periplasm] + H+ [periplasm] => Fusidic acid [extracellular space] + H+ [cytosol]. Fusidic acid transport via TolC system, encoded by k141_40_44 and k141_64_156.
- Heptanoate [extracellular space] => Heptanoate [periplasm]. Heptanoate transport via diffusion  extracellular to periplasm, no gene assigned.
- Maltose [extracellular space] => Maltose [periplasm]. MaltoseMaltotriose transport via diffusion (extracellular to periplasm) irreversible, no gene assigned.
- 5-Methylcytosine [extracellular space] <=> 5-Methylcytosine [periplasm]. Cytosine transport in via diffusion, no gene assigned.
- 1-O-methyl-Beta-D-glucuronate [extracellular space] <=> 1-O-methyl-Beta-D-glucuronate [periplasm]. 1-O-methyl-Beta-D-glucuronate via diffusion (extracellular), no gene assigned.
- M-Xylene [extracellular space] <=> M-Xylene [periplasm]. M xylene  outer membrane porin transport, no gene assigned.
- Nitrogen [extracellular space] <=> Nitrogen [periplasm]. Nitrogen exchange, diffusion (extra-organism to periplasm), no gene assigned.
- Phenylethyl alcohol [extracellular space] <=> Phenylethyl alcohol [periplasm]. Phenylethanol transport difusion, no gene assigned.
- 7 Phenylheptanoic acid [extracellular space] => 7 Phenylheptanoic acid [periplasm]. 7 Phenylheptanoic acid transport via diffusion  extracellular to periplasm, no gene assigned.
- 6 Phenylhexanoic acid [extracellular space] => 6 Phenylhexanoic acid [periplasm]. 6 Phenylhexanoic transport via diffusion  extracellular to periplasm, no gene assigned.
- 8 Phenyloctanoic acid [extracellular space] => 8 Phenyloctanoic acid [periplasm]. 8 Phenyloctanoic acid transport via diffusion  extracellular to periplasm, no gene assigned.
- 5 phenylvaleric acid [extracellular space] => 5 phenylvaleric acid [periplasm]. 5 Phenylvaleric acid transport via diffusion  extracellular to periplasm, no gene assigned.
- Pentanoate [extracellular space] <=> Pentanoate [periplasm]. Pentanoate transport via diffusion (extracellular to periplasm), no gene assigned.
- P-methyltoluene [extracellular space] <=> P-methyltoluene [periplasm]. P xylene  outer membrane porin transport, no gene assigned.
- 3 hydroxyheptanoic acid [periplasm] <=> 3 hydroxyheptanoic acid [extracellular space]. R 3 Hydroxy acid transport diffusion C70  extracellular to periplasm, no gene assigned.
- 3 Hydroxy 5 phenylpentanoic acic [periplasm] <=> 3 Hydroxy 5 phenylpentanoic acic [extracellular space]. R 3 Hydroxyphenyl acid transport diffusion C50  extracellularperiplasm, no gene assigned.
- 3 Hydroxy 6 phenylhexanoic acid [periplasm] <=> 3 Hydroxy 6 phenylhexanoic acid [extracellular space]. R 3 Hydroxyphenyl acid transport diffusion C60  extracellularperiplasm, no gene assigned.
- 3 Hydroxy 7 phenylheptanoic acid [periplasm] <=> 3 Hydroxy 7 phenylheptanoic acid [extracellular space]. R 3 Hydroxyphenyl acid transport diffusion C70  extracellularperiplasm, no gene assigned.
- 3 Hydroxy 8 phenyloctanoic acid [periplasm] <=> 3 Hydroxy 8 phenyloctanoic acid [extracellular space]. R 3 Hydroxyphenyl acid transport diffusion C80  extracellularperiplasm, no gene assigned.
- H+ [periplasm] + Salmochelin-S4-Fe-III [extracellular space] => H+ [cytosol] + Salmochelin-S4-Fe-III [periplasm]. Salmochelin S4 Fe III transport via ton system extracellular, encoded by k141_23_37 or k141_43_56.
- H+ [periplasm] + Siroheme [extracellular space] => H+ [cytosol] + Siroheme [periplasm]. Siroheme ton dependend transport system  extracellular to periplasm, encoded by k141_16_8.
- 2 4 6 Trinitrotoluene [extracellular space] => 2 4 6 Trinitrotoluene [periplasm]. Trinitrotoluene transport via diffusion  extracellular to periplasm  irreversible, no gene assigned.
- Toluene [extracellular space] <=> Toluene [periplasm]. Toluene  outer membrane porin transport, no gene assigned.
- H+ [periplasm] + Tetracycline [periplasm] => H+ [cytosol] + Tetracycline [extracellular space]. Tetracycline transport via TolC system, encoded by k141_30_8 or (k141_40_44 and k141_64_156) or (k141_23_315 and k141_64_155 and k141_64_156).
- Novobiocin [extracellular space] <=> Novobiocin [periplasm]. Novobiocin transport via diffusion (extracellular to periplasm), spontaneous (no gene).
- H+ [periplasm] + Novobiocin [periplasm] => H+ [cytosol] + Novobiocin [extracellular space]. Novobiocin transport via TolC system, encoded by k141_40_44 and k141_64_156.
- Protoheme [periplasm] => Protoheme [extracellular space]. Protoheme transport irreversible out via diffusion (periplasm to extracellular), no gene assigned.
- H+ [periplasm] + Protoheme [extracellular space] => H+ [cytosol] + Protoheme [periplasm]. Heme ton dependend transport system  extracellular to periplasm, encoded by k141_16_8.